Thiamine metabolism in Gardnerella vaginalis 409-05
Subsystem of 553190.4 (emmamglass/Bacterial_Pathogens_GENRE_Database), a genome-scale metabolic model of Gardnerella vaginalis 409-05. It holds 8 reactions and 6 genes.
The model file names no subsystems; reactions are grouped by the subsystem or pathway that their identifiers have in BiGG, VMH, KEGG or MetaCyc, so a group may be only a fragment of its pathway.
Identifiers like gva:HMPREF0424_0892 are KEGG genes, often of other species, which seem to stand in for this genome's matching genes.

- Toxopyrimidine → AIR in the cytosol. rxn02485, encoded by gva:HMPREF0424_0892.
- Glycine → Iminoglycine + 2 H+ in the cytosol. glycine oxidase (EC 1.4.3.19), encoded by gva:HMPREF0424_1286.
- 4-Methyl-5--2-hydroxyethyl-thiazole + ATP ⇌ 4-Methyl-5--2-phosphoethyl-thiazole + ADP + H+ in the cytosol. Hydroxyethylthiazole Kinase (EC 2.7.1.50), encoded by gva:HMPREF0424_1158.
- ATP + Toxopyrimidine ⇌ ADP + H+ + 4-Amino-5-phosphomethyl-2-methylpyrimidine in the cytosol. Hydroxymethylpyrimidine Kinase (Phosphorylating) (EC 2.7.1.49), encoded by gva:HMPREF0424_1159.
- 4-Amino-5-phosphomethyl-2-methylpyrimidine + ATP ⇌ 4-Amino-2-methyl-5-diphosphomethylpyrimidine + ADP in the cytosol. Hydroxymethylpyrimidine Phosphokinase (EC 2.7.4.7), encoded by gva:HMPREF0424_1159.
- Thiamin + ATP ⇌ TPP + AMP + H+ in the cytosol. Thiamine Pyrophosphokinase (EC 2.7.6.2), encoded by gva:HMPREF0424_0473.
- H2O + TPP ⇌ Phosphate + H+ + Thiamine phosphate in the cytosol. Thiamin Diphosphate Phosphohydrolase (EC 3.6.1.15), encoded by psuu:Psuf_007680.
- Thiamine phosphate + H2O → Phosphate + H+ + Thiamin in the cytosol. Rxnqt-4191.D (EC 3.1.3.-, 3.1.3.100, 3.1.3.2), encoded by psuu:Psuf_007680.

Genes: gva:HMPREF0424_0892, gva:HMPREF0424_1286, gva:HMPREF0424_0473, psuu:Psuf_007680, gva:HMPREF0424_1158, gva:HMPREF0424_1159